# Cardiolipin Biosynthesis CL(i-12:0/i-20:0/i-15:0/a-15:0)[rac] (PW500997)

Organism: Homo sapiens
Category: Metabolic

## Summary
Cardiolipin (CL) is an important component of the inner mitochondrial membrane where it constitutes about 20% of the total lipid composition. It is essential for the optimal function of numerous enzymes that are involved in mitochondrial energy metabolism (Wikipedia). Cardiolipin biosynthesis occurs mainly in the mitochondria, but there also exists an alternative synthesis route for CDP-diacylglycerol that takes place in the endoplasmic reticulum. This second route may supplement this pathway. All membrane-localized enzymes are coloured dark green in the image. First, dihydroxyacetone phosphate (or glycerone phosphate) from glycolysis is used by the cytosolic enzyme glycerol-3-phosphate dehydrogenase [NAD(+)] to synthesize sn-glycerol 3-phosphate. Second, the mitochondrial outer membrane enzyme glycerol-3-phosphate acyltransferase esterifies an acyl-group to the sn-1 position of sn-glycerol 3-phosphate to form 1-acyl-sn-glycerol 3-phosphate (lysophosphatidic acid or LPA). Third, the enzyme 1-acyl-sn-glycerol-3-phosphate acyltransferase converts LPA into phosphatidic acid (PA or 1,2-diacyl-sn-glycerol 3-phosphate) by esterifying an acyl-group to the sn-2 position of the glycerol backbone. PA is then transferred to the inner mitochondrial membrane to continue cardiolipin synthesis. Fourth, magnesium-dependent phosphatidate cytidylyltransferase catalyzes the conversion of PA into CDP-diacylglycerol. Fifth, CDP-diacylglycerol--glycerol-3-phosphate 3-phosphatidyltransferase synthesizes phosphatidylglycerophosphate (PGP). Sixth, phosphatidylglycerophosphatase and protein-tyrosine phosphatase dephosphorylates PGP to form phosphatidylglycerol (PG). Last, cardiolipin synthase catalyzes the synthesis of cardiolipin by transferring a phosphatidyl group from a second CDP-diacylglycerol to PG. It requires a divalent metal cation cofactor.

## Reactions among these elements
1. Dihydroxyacetone phosphate + NADH => Glycerol 3-phosphate + NAD; catalysed by Glycerol-3-phosphate dehydrogenase [NAD(+)], cytoplasmic (GPD1)
2. Isododecanoyl-CoA + Glycerol 3-phosphate => Coenzyme A + LysoPA(i-12:0/0:0); catalysed by Glycerol-3-phosphate acyltransferase (GPAM)
3. LysoPA(i-12:0/0:0) + Isoeicosanoyl-CoA => PA(i-12:0/i-20:0) + Coenzyme A; catalysed by 1-Acyl-sn-glycerol-3-phosphate acyltransferase epsilon (AGPAT5)
4. Cytidine triphosphate + PA(i-12:0/i-20:0) => Pyrophosphate + CDP-DG(i-12:0/i-20:0); catalysed by Phosphatidate cytidylyltransferase 2 (CDS2)
5. CDP-DG(i-12:0/i-20:0) + Glycerol 3-phosphate => PGP(i-12:0/i-20:0) + Cytidine monophosphate; catalysed by CDP-diacylglycerol--glycerol-3-phosphate 3-phosphatidyltransferase, mitochondrial (PGS1)

## Proteins
Glycerol-3-phosphate dehydrogenase [NAD(+)], cytoplasmic (GPD1, P21695); 1-Acyl-sn-glycerol-3-phosphate acyltransferase epsilon (AGPAT5, Q9NUQ2); Phosphatidate cytidylyltransferase 2 (CDS2, O95674); CDP-diacylglycerol--glycerol-3-phosphate 3-phosphatidyltransferase, mitochondrial (PGS1, Q32NB8); Phosphatidylglycerophosphatase and protein-tyrosine phosphatase 1 (PTPMT1, Q8WUK0); Cardiolipin synthase (CRLS1, Q9UJA2); Glycerol-3-phosphate acyltransferase

## Genes in the diagram
GPAM

## Metabolites
CDP-DG(i-12:0/i-20:0); CDP-DG(i-15:0/a-15:0); Coenzyme A; Cytidine monophosphate; Cytidine triphosphate; Dihydroxyacetone phosphate; Glycerol 3-phosphate; Hydrogen Ion; Isododecanoyl-CoA; Isoeicosanoyl-CoA; LysoPA(i-12:0/0:0); NAD; NADH; PA(i-12:0/i-20:0); PG(16:0/16:0); PGP(i-12:0/i-20:0); Phosphate; Pyrophosphate; Water

## References
PMID 16678169, PMID 21173190, PMID 16460752